AGORA2 Escherichia coli BW25113: Cell wall biosynthesis
Organism: Escherichia coli BW25113
35 reactions and 22 genes.

1. Ethanolamine ammonia-lyase, EC 4.3.1.7
   Ethanolamine → Acetaldehyde + Ammonium  (cytosol)
   Genes: BW25113_RS12730 or BW25113_RS12725

2. glucosamine-1-phosphate N-acetyltransferase, EC 2.3.1.157
   Acetyl-CoA + D-Glucosamine 1-phosphate → N-Acetyl-D-glucosamine 1-phosphate + CoA + H+  (cytosol)
   Genes: BW25113_RS19390 and BW25113_RS19390

3. glutamine synthetase (uaaAgld), EC 6.3.1.2
   ATP + Ammonium + Undecaprenyl-diphospho-N-acetylmuramoyl-(N-acetylglucosamine)-L-alanyl-D-glutamyl-L-lysyl-D-alanyl-D-alanine → ADP + H+ + phosphate + Undecaprenyl-diphospho-N-acetylmuramoyl-(N-acetylglucosamine)-L-alanyl-D-glutaminyl-L-lysyl-D-alanyl-D-alanine  (cytosol)
   Genes: BW25113_RS20080

4. 3-hydroxybutyryl-CoA dehydrogenase, EC 1.1.1.157
   3-hydroxyadipyl-CoA + NAD+ → 2 H+ + NADH + 3-Oxoadipyl-CoA  (cytosol)

5. Hexadecanoyl(palmitoyl)-glycerol-3-phosphate O-acyltransferase
   Glycerol 3-phosphate + fa6coa,Iso-C16:0 CoA Isohexadecanoyl-CoA ⇌ 1-hexadecanoyl-sn-glycerol 3-phosphate + CoA  (cytosol)
   Genes: BW25113_RS20985 or (BW25113_RS15890 and BW25113_RS05675)

6. phosphoglucosamine mutase, EC 5.4.2.10
   D-Glucosamine 1-phosphate ⇌ D-Glucosamine 6-phosphate  (cytosol)
   Genes: BW25113_RS16465

7. Stearoyl-glycerol-3-phosphate O-acyltransferase
   Glycerol 3-phosphate + Stearoyl-CoA (n-C18:0CoA) → 1-octadecanoyl-sn-glycerol 3-phosphate + CoA  (cytosol)
   Genes: BW25113_RS20985 or (BW25113_RS15890 and BW25113_RS05675)

8. Tetradecanoyl-CoA(myristoyl)-glycerol-3-phosphate O-acyltransferase
   Glycerol 3-phosphate + Tetradecanoyl-CoA (n-C14:0CoA) ⇌ 1-tetradecanoyl-sn-glycerol 3-phosphate + CoA  (cytosol)
   Genes: BW25113_RS20985 or (BW25113_RS05675 and BW25113_RS15890)

9. dTDP-4-amino-4,6-dideoxy-D-glucose transaminase, EC 2.6.1.59
   dTDP-4-dehydro-6-deoxy-alpha-D-glucose(2-) + L-glutamate → 2-Oxoglutarate + dTDP-4-amino-4,6-dideoxy-D-galactose  (cytosol)
   Genes: BW25113_RS19685

10. dTDP-4-amino-4,6-dideoxy-D-glucose acetyltransferase, EC 2.3.1.210
   Acetyl-CoA + dTDP-4-amino-4,6-dideoxy-D-galactose → CoA + dTDP-4-acetamido-4,6-dideoxy-D-galactose + H+  (cytosol)
   Genes: BW25113_RS19680

11. DTDP-4-Dehydrorhamnose 3, 5-Epimerase, EC 5.1.3.13
   dTDP-4-dehydro-6-deoxy-alpha-D-glucose(2-) → dTDP-4-dehydro-6-deoxy-L-mannose(2-)  (cytosol)
   Genes: BW25113_RS10645

12. myristoyl-lipoteichoic acid synthesis (n=24), linked, N-acetylglucosamine substituted, EC 2.7.8.-
   Myristoyllipoteichoic acid (n=24), linked, unsubstituted + 24 UDP-N-acetyl-alpha-D-glucosamine(2-) ⇌ 24 H+ + Myristoyllipoteichoic acid (n=24), linked, N-acetyl-D-glucosamine + 24 UDP  (cytosol)
   Genes: BW25113_RS19650

13. palmitoyl-lipoteichoic acid synthesis (n=24), linked, N-acetylglucosamine substituted, EC 2.7.8.-
   Palmitoyllipoteichoic acid (n=24), linked, unsubstituted + 24 UDP-N-acetyl-alpha-D-glucosamine(2-) ⇌ 24 H+ + Palmitoyllipoteichoic acid (n=24), linked, N-acetyl-D-glucosamine + 24 UDP  (cytosol)
   Genes: BW25113_RS19650

14. stearoyl-lipoteichoic acid synthesis (n=24), linked, N-acetylglucosamine substituted, EC 2.7.8.-
   Stearoyllipoteichoic acid (n=24), linked, unsubstituted + 24 UDP-N-acetyl-alpha-D-glucosamine(2-) ⇌ 24 H+ + Stearoyllipoteichoic acid (n=24), linked, N-acetyl-D-glucosamine + 24 UDP  (cytosol)
   Genes: BW25113_RS19650

15. anteisopentadecanoyl-lipoteichoic acid synthesis (n=24), linked, N-acetylglucosamine substituted, EC 2.7.8.-
   Anteisopentadecanoyllipoteichoic acid (n=24), linked, unsubstituted + 24 UDP-N-acetyl-alpha-D-glucosamine(2-) ⇌ Anteisopentadecanoyllipoteichoic acid (n=24), linked, N-acetyl-D-glucosamine + 24 H+ + 24 UDP  (cytosol)
   Genes: BW25113_RS19650

16. anteisoheptadecanoyl-lipoteichoic acid synthesis (n=24), linked, N-acetylglucosamine substituted, EC 2.7.8.-
   Anteisoheptadecanoyllipoteichoic acid (n=24), linked, unsubstituted + 24 UDP-N-acetyl-alpha-D-glucosamine(2-) ⇌ Anteisoheptadecanoyllipoteichoic acid (n=24), linked, N-acetyl-D-glucosamine + 24 H+ + 24 UDP  (cytosol)
   Genes: BW25113_RS19650

17. isotetradecanoyl-lipoteichoic acid synthesis (n=24), linked, N-acetylglucosamine substituted, EC 2.7.8.-
   Isotetradecanoyllipoteichoic acid (n=24), linked, unsubstituted + 24 UDP-N-acetyl-alpha-D-glucosamine(2-) ⇌ 24 H+ + Isotetradecanoyllipoteichoic acid (n=24), linked, N-acetyl-D-glucosamine + 24 UDP  (cytosol)
   Genes: BW25113_RS19650

18. isopentadecanoyl-lipoteichoic acid synthesis (n=24), linked, N-acetylglucosamine substituted, EC 2.7.8.-
   Isopentadecanoyllipoteichoic acid (n=24), linked, unsubstituted + 24 UDP-N-acetyl-alpha-D-glucosamine(2-) ⇌ 24 H+ + Isopentadecanoyllipoteichoic acid (n=24), linked, N-acetyl-D-glucosamine + 24 UDP  (cytosol)
   Genes: BW25113_RS19650

19. isohexadecanoyl-lipoteichoic acid synthesis (n=24), linked, N-acetylglucosamine substituted, EC 2.7.8.-
   Isohexadecanoyllipoteichoic acid (n=24), linked, unsubstituted + 24 UDP-N-acetyl-alpha-D-glucosamine(2-) ⇌ 24 H+ + Isohexadecanoyllipoteichoic acid (n=24), linked, N-acetyl-D-glucosamine + 24 UDP  (cytosol)
   Genes: BW25113_RS19650

20. isoheptadecanoyl-lipoteichoic acid synthesis (n=24), linked, N-acetylglucosamine substituted, EC 2.7.8.-
   Isoheptadecanoyllipoteichoic acid (n=24), linked, unsubstituted + 24 UDP-N-acetyl-alpha-D-glucosamine(2-) ⇌ 24 H+ + Isoheptadecanoyllipoteichoic acid (n=24), linked, N-acetyl-D-glucosamine + 24 UDP  (cytosol)
   Genes: BW25113_RS19650

21. UDP-N-acetylenolpyruvoylglucosamine reductase, EC 1.1.1.158
   H+ + NADPH + UDP-N-acetyl-3-O-(1-carboxyvinyl)-D-glucosamine → NADP+ + UDP-N-acetylmuramate  (cytosol)
   Genes: BW25113_RS20610

22. UDP-N-acetylmuramoyl-L-alanine synthetase, EC 6.3.2.8
   L-alanine + ATP + UDP-N-acetylmuramate → ADP + H+ + phosphate + UDP-N-acetylmuramoyl-L-alanine  (cytosol)
   Genes: BW25113_RS00455

23. UDP-N-acetylmuramoyl-L-alanyl-D-glutamate synthetase, EC 6.3.2.9
   ATP + D-Glutamate + UDP-N-acetylmuramoyl-L-alanine → ADP + H+ + phosphate + UDP-N-acetylmuramoyl-L-alanyl-D-glutamate  (cytosol)
   Genes: BW25113_RS00440

24. UDP-N-acetylmuramoyl-L-alanyl-D-glutamyl-meso-2,6-diaminopimelate synthetase, EC 6.3.2.13
   meso-2,6-Diaminoheptanedioate + ATP + UDP-N-acetylmuramoyl-L-alanyl-D-glutamate → ADP + H+ + phosphate + UDP-N-acetylmuramoyl-L-alanyl-D-gamma-glutamyl-meso-2,6-diaminopimelate  (cytosol)
   Genes: BW25113_RS00425

25. UDP-N-acetylmuramoyl-L-alanyl-D-glutamyl-meso-2,6-diaminopimeloyl-D-alanyl-D-alanine synthetase, EC 6.3.2.15
   D-Alanyl-D-alanine + ATP + UDP-N-acetylmuramoyl-L-alanyl-D-gamma-glutamyl-meso-2,6-diaminopimelate → ADP + H+ + phosphate + UDP-N-acetylmuramoyl-L-alanyl-D-glutamyl-meso-2,6-diaminopimeloyl-D-alanyl-D-alanine  (cytosol)

26. phospho-N-acetylmuramoyl-pentapeptide-transferase (meso-2,6-diaminopimelate), EC 2.7.8.13
   Undecaprenyl phosphate + UDP-N-acetylmuramoyl-L-alanyl-D-glutamyl-meso-2,6-diaminopimeloyl-D-alanyl-D-alanine → Undecaprenyl-diphospho-N-acetylmuramoyl-L-alanyl-D-glutamyl-meso-2,6-diaminopimeloyl-D-alanyl-D-alanine + UMP  (cytosol)
   Genes: BW25113_RS00435

27. UDP-N-acetylglucosamine-N-acetylmuramyl-(pentapeptide)pyrophosphoryl-undecaprenol N-acetylglucosamine transferase, EC 2.4.1.227
   UDP-N-acetyl-alpha-D-glucosamine(2-) + Undecaprenyl-diphospho-N-acetylmuramoyl-L-alanyl-D-glutamyl-meso-2,6-diaminopimeloyl-D-alanyl-D-alanine → H+ + Undecaprenyl-diphospho-N-acetylmuramoyl-(N-acetylglucosamine)-L-ala-D-glu-meso-2,6-diaminopimeloyl-D-ala-D-ala + UDP  (cytosol)
   Genes: BW25113_RS00450

28. glutamine synthetase (uaagmda), EC 6.3.1.2
   ATP + Ammonium + Undecaprenyl-diphospho-N-acetylmuramoyl-(N-acetylglucosamine)-L-ala-D-glu-meso-2,6-diaminopimeloyl-D-ala-D-ala → ADP + H+ + phosphate + Undecaprenyl-diphospho-N-acetylmuramoyl-(N-acetylglucosamine)-L-alanyl-D-glutaminyl-meso-2,6-diaminopimeloyl-D-alanyl-D-alanine  (cytosol)
   Genes: BW25113_RS20080

29. Peptidoglycan subunit synthesis
   Peptidoglycan polymer (n-1 subunits) + H+ + Undecaprenyl-diphospho-N-acetylmuramoyl-(N-acetylglucosamine)-L-ala-D-glu-meso-2,6-diaminopimeloyl-D-ala-D-ala → Peptidoglycan polymer (n subunits) + CO2 + Undecaprenyl diphosphate  (cytosol)
   Genes: BW25113_RS17595 or BW25113_RS00750

30. undecaprenyl-diphosphatase, EC 3.6.1.27
   H2O + Undecaprenyl diphosphate → H+ + phosphate + Undecaprenyl phosphate  (cytosol)
   Genes: BW25113_RS15880

31. UDP-N-acetylglucosamine:undecaprenylphosphate N-acetylglucosamine -1-phosphate transferase, EC 2.7.8.33
   UDP-N-acetyl-alpha-D-glucosamine(2-) + Undecaprenyl phosphate → UMP + Undecaprenyl diphospho N-acetyl-glucosamine  (cytosol)
   Genes: BW25113_RS19650

32. phospho-N-acetylmuramoyl-pentapeptide-transferase (gamma-glutamate), EC 2.7.8.13
   UDP-N-acetylmuramoyl-L-alanyl-gamma-D-glutamyl-L-lysyl-D-alanyl-D-alanine + Undecaprenyl phosphate → Undecaprenyl-diphospho-N-acetylmuramoyl-L-alanyl-gamma-D-glutamyl-L-lysyl-D-alanyl-D-alanine + UMP  (cytosol)
   Genes: BW25113_RS00435

33. UDP-N-acetylglucosamine-N-acetylmuramyl-(pentapeptide)pyrophosphoryl-undecaprenol N-acetylglucosamine transferase, EC 2.4.1.227
   Undecaprenyl-diphospho-N-acetylmuramoyl-L-alanyl-gamma-D-glutamyl-L-lysyl-D-alanyl-D-alanine + UDP-N-acetyl-alpha-D-glucosamine(2-) → H+ + Undecaprenyl-diphospho-N-acetylmuramoyl-(N-acetylglucosamine)-L-alanyl-gamma-D-glutamyl-L-lysyl-D-alanyl-D-alanine + UDP  (cytosol)
   Genes: BW25113_RS00450

34. glutamine synthetase (uaaGgla), EC 6.3.1.2
   ATP + Ammonium + Undecaprenyl-diphospho-N-acetylmuramoyl-(N-acetylglucosamine)-L-alanyl-gamma-D-glutamyl-L-lysyl-D-alanyl-D-alanine → ADP + H+ + phosphate + Undecaprenyl-diphospho-N-acetylmuramoyl-(N-acetylglucosamine)-L-alanyl-D-isoglutaminyl-L-lysyl-D-alanyl-D-alanine  (cytosol)
   Genes: BW25113_RS20080

35. Undecaprenyl diphosphate synthase, EC 2.5.1.31
   Farnesyl diphosphate + 8 Isopentenyl diphosphate → 8 Diphosphate + Undecaprenyl diphosphate  (cytosol)
   Genes: BW25113_RS00870

Genes: BW25113_RS19650, BW25113_RS12730, BW25113_RS12725, BW25113_RS19390, BW25113_RS20080, BW25113_RS20985, BW25113_RS15890, BW25113_RS05675, BW25113_RS00435, BW25113_RS17595, BW25113_RS00750, BW25113_RS16465, BW25113_RS19680, BW25113_RS19685, BW25113_RS10645, BW25113_RS00425, BW25113_RS00450, BW25113_RS00440, BW25113_RS00455, BW25113_RS20610, BW25113_RS15880, BW25113_RS00870